One subsystem of AGORA2 Enterococcus faecalis TX0309B, a genome-scale metabolic model of Enterococcus faecalis TX0309B, version 2.01: 18 reactions and 28 genes.

1. Methyltransferase, EC 2.1.1.-
   5 Methyltetrahydropteroyltri L glutamate + S-Adenosyl-L-homocysteine + H+ ⇌ S-Adenosyl-L-methionine + Tetrahydropteroyltri L glutamate  (cytosol)
   Genes: WP_002373195.1

2. S-adenosyl-L-methionine:S-adenosyl-L-methionine 3-amino-3-carboxypropyltransferase
   3 S-Adenosyl-L-methionine ⇌ 3 5-Methylthioadenosine + 4 H+ + Nicotianamine  (cytosol)
   Genes: HMPREF9507_RS06320

3. Adenosylhomocysteinase, EC 3.3.1.1
   S-Adenosyl-L-homocysteine + H2O ⇌ Adenosine + L-homocysteine  (cytosol)
   Genes: HMPREF9507_RS18940 or WP_002360970.1

4. Cystathionine Beta-Synthase, EC 4.2.1.22
   L-homocysteine + L-serine → L-cystathionine + H2O  (cytosol)
   Genes: 749504.3.1544_8.peg or 749504.3.509_5.peg

5. Cystathionine G-Lyase, EC 4.4.1.1
   L-cystathionine + H2O → 2-Oxobutanoate + L-cysteine + Ammonium  (cytosol)
   Genes: HMPREF9507_RS11665

6. O-succinylhomoserine lyase (elimination), reversible, EC 4.2.99.9
   H2O + O-Succinyl-L-homoserine ⇌ 2-Oxobutanoate + H+ + Ammonium + Succinate  (cytosol)
   Genes: WP_002358342.1 or WP_002387604.1

7. O-succinylhomoserine lyase reversible, EC 4.2.99.9
   L-cysteine + O-Succinyl-L-homoserine ⇌ L-cystathionine + H+ + Succinate  (cytosol)
   Genes: WP_002358342.1 or WP_002387604.1

8. Cysteine Desulfhydrase, EC 4.4.1.1
   L-cysteine + H2O → Hydrogen sulfide + Ammonium + Pyruvate  (cytosol)
   Genes: HMPREF9507_RS11665 or (HMPREF9507_RS08560 or HMPREF9507_RS03800)

9. cysteine synthase, EC 2.5.1.47
   O-Acetyl-L-serine + Hydrogen sulfide → Acetate + L-cysteine + H+  (cytosol)
   Genes: 749504.3.1544_8.peg or 749504.3.509_5.peg

10. cysteine synthase (Thiosulfate), EC 2.5.1.47
   O-Acetyl-L-serine + Reduced thioredoxin + thiosulfate(2-) ⇌ Acetate + L-cysteine + H+ + Sulfite + Oxidized thioredoxin  (cytosol)
   Genes: HMPREF9507_RS06320

11. 3-sulfolactate bisulfite-lyase
   3-Sulfolactate ⇌ H+ + Pyruvate + Sulfite  (cytosol)
   Genes: HMPREF9507_RS17065 or WP_002369612.1

12. L-methionine-S-oxide reductase, reversible, EC 1.8.4.13, 1.8.4.14
   L-Methionine Sulfoxide + Reduced thioredoxin ⇌ H2O + L-methionine + Oxidized thioredoxin  (cytosol)
   Genes: HMPREF9507_RS05865

13. Methionine Adenosyltransferase, EC 2.5.1.6
   ATP + H2O + L-methionine → S-Adenosyl-L-methionine + phosphate + Diphosphate  (cytosol)
   Genes: HMPREF9507_RS18285

14. S-adenosylhomocysteine nucleosidase reversible, EC 3.2.2.9
   S-Adenosyl-L-homocysteine + H2O ⇌ Adenine + S-Ribosyl-L-homocysteine  (cytosol)
   Genes: HMPREF9507_RS16335 and HMPREF9507_RS16335

15. S-ribosylhomocysteine cleavage enzyme, EC 4.4.1.21
   S-Ribosyl-L-homocysteine → 4,5-dihydroxy-2,3-pentanedione + L-homocysteine  (cytosol)
   Genes: HMPREF9507_RS08300 or WP_002357960.1

16. 3-Mercaptolactate:NAD+ Oxidoreductase, EC 1.1.1.27
   3-Mercaptolactate + NAD+ ⇌ H+ + 3-mercaptopyruvate + NADH  (cytosol)
   Genes: WP_002358635.1 or HMPREF9507_RS17865 or WP_002356251.1 or HMPREF9507_RS08625

17. Serine acetyltransferase (EC 2.3.1.30)
   Acetyl-CoA + L-serine → O-Acetyl-L-serine + CoA  (cytosol)
   Genes: 749504.3.2287_1.peg or 749504.3.2575_3.peg

18. L-Serine Ammonia-Lyase Ec:4.3.1.17
   L-serine → Ammonium + Pyruvate  (cytosol)
   Genes: (HMPREF9507_RS16445 or HMPREF9507_RS15360) and (HMPREF9507_RS15355 or HMPREF9507_RS16450)

Genes: WP_002373195.1, HMPREF9507_RS18940, WP_002360970.1, HMPREF9507_RS16335, HMPREF9507_RS06320, HMPREF9507_RS11665, HMPREF9507_RS08560, HMPREF9507_RS03800, 749504.3.1544_8.peg, 749504.3.509_5.peg, WP_002358635.1, HMPREF9507_RS17865, WP_002356251.1, HMPREF9507_RS08625, HMPREF9507_RS18285, HMPREF9507_RS05865, HMPREF9507_RS08300, WP_002357960.1, 749504.3.2287_1.peg, 749504.3.2575_3.peg, WP_002358342.1, WP_002387604.1, HMPREF9507_RS17065, WP_002369612.1, HMPREF9507_RS16445, HMPREF9507_RS15360, HMPREF9507_RS15355, HMPREF9507_RS16450

Subsystem: Methionine and cysteine metabolism